Pentose phosphate pathway in Saccharomyces cerevisiae S288C
Subsystem of The Consensus Genome-Scale Metabolic Model of Yeast (hongzhonglu/digital_cell_course), a genome-scale metabolic model of Saccharomyces cerevisiae S288C. It holds 14 reactions and 20 genes.

1. phosphoglucomutase, EC 5.4.2.2
   D-glucose 6-phosphate <=> D-glucose 1-phosphate  (cytoplasm)
   Genes: PGM2 [YMR105C] or PGM1 [YKL127W]
   Evidence: PMID 18042468, 8119301

2. phosphopentomutase, EC 5.4.2.2, 5.4.2.7
   alpha-D-ribose 1-phosphate(2-) <=> ribose-5-phosphate  (cytoplasm)
   Genes: PGM1 [YKL127W] or PGM2 [YMR105C] or PRM15 [YMR278W]

3. phosphoribosylpyrophosphate synthetase, EC 2.7.6.1
   ATP + ribose-5-phosphate => AMP + H+ + PRPP  (cytoplasm)
   Genes: (PRS1 [YKL181W] and PRS2 [YER099C]) or (PRS1 [YKL181W] and PRS3 [YHL011C]) or (PRS1 [YKL181W] and PRS4 [YBL068W]) or (PRS2 [YER099C] and PRS5 [YOL061W]) or (PRS4 [YBL068W] and PRS5 [YOL061W])
   Evidence: PMID 10212224

4. ribose-5-phosphate isomerase, EC 5.3.1.6
   D-ribulose 5-phosphate <=> ribose-5-phosphate  (cytoplasm)
   Genes: RKI1 [YOR095C]
   Evidence: PMID 9763699

5. transketolase 1, EC 2.2.1.1
   D-xylulose 5-phosphate + ribose-5-phosphate <=> glyceraldehyde 3-phosphate + sedoheptulose 7-phosphate  (cytoplasm)
   Genes: TKL2 [YBR117C] or TKL1 [YPR074C]
   Evidence: PMID 8268320

6. transaldolase, EC 2.2.1.2
   glyceraldehyde 3-phosphate + sedoheptulose 7-phosphate <=> D-erythrose 4-phosphate + D-fructose 6-phosphate  (cytoplasm)
   Genes: NQM1 [YGR043C] or TAL1 [YLR354C]
   Evidence: PMID 8300619

7. transketolase 2, EC 2.2.1.1
   D-erythrose 4-phosphate + D-xylulose 5-phosphate <=> D-fructose 6-phosphate + glyceraldehyde 3-phosphate  (cytoplasm)
   Genes: TKL2 [YBR117C] or TKL1 [YPR074C]

8. D-Gluconate:NADP+ 5-oxidoreductase, EC 1.1.1.-, 1.1.1.69
   H+ + NADPH + 5-dehydro-D-gluconate => NADP(+) + D-gluconate  (cytoplasm)
   Note: added after the Biolog update (PR #149); rhea:23936;5-dehydro-D-gluconate_C Source

9. glucose 6-phosphate dehydrogenase, EC 1.1.1.49
   D-glucose 6-phosphate + NADP(+) => 6-O-phosphono-D-glucono-1,5-lactone + H+ + NADPH  (cytoplasm)
   Genes: ZWF1 [YNL241C]
   Evidence: PMID 2269430

10. 6-phosphogluconolactonase, EC 3.1.1.31
   6-O-phosphono-D-glucono-1,5-lactone + H2O => 6-phospho-D-gluconate + H+  (cytoplasm)
   Genes: SOL4 [YGR248W] or SOL3 [YHR163W]
   Evidence: PMID 14454532

11. phosphogluconate dehydrogenase, EC 1.1.1.44
   6-phospho-D-gluconate + NADP(+) => CO2 + D-ribulose 5-phosphate + NADPH  (cytoplasm)
   Genes: GND2 [YGR256W] or GND1 [YHR183W]
   Evidence: PMID 24626

12. ribulose 5-phosphate 3-epimerase, EC 5.1.3.1
   D-ribulose 5-phosphate <=> D-xylulose 5-phosphate  (cytoplasm)
   Genes: RPE1 [YJL121C]
   Evidence: PMID 9032985

13. ATP:D-Gluconate 6-phosphotransferase, EC 2.7.1.12
   ATP + D-gluconate <=> 6-phospho-D-gluconate + ADP + H+  (cytoplasm)
   Genes: YDR248C
   Note: added after new annotation (PR #142)

14. 6-phosphogluconate phosphatase, EC 3.1.3.-, 3.1.3.2, 3.1.3.29
   6-phospho-D-gluconate + H2O => phosphate + D-gluconate  (cytoplasm)
   Note: metabolites observed in metabolomics data (PR #156) | model.S(610,3928) curated (PR #222)